AGORA2 Streptococcus pneumoniae SPN072838: CoA synthesis
Organism: Streptococcus pneumoniae SPN072838
9 reactions and 8 genes.

- apoprotein + CoA -> acyl carrier protein + H+ + adenosine 3,5-bismonophosphate(4-) in the cytosol. acyl-carrier protein synthase (EC 2.7.8.7), encoded by SPN072838_RS04150. MetaNetX MNXR81542.
- 2-Dehydropantoate + H+ + NADPH <-> NADP+ + (R)-Pantoate in the cytosol. 2 dehydropantoate 2 reductase (EC 1.1.1.169), encoded by SPN072838_RS04630. MetaNetX MNXR1788.
- ATP + (R)-Pantothenate -> D-4-Phosphopantothenate + ADP + H+ in the cytosol. Pantothenate Kinase (EC 2.7.1.33), encoded by 869305.3.1871_7.peg. Rhea 16376; KEGG R03018; MetaNetX MNXR103050.
- D-4-Phosphopantothenate + ATP + L-cysteine -> N-((R)-4-Phosphopantothenoyl)-L-cysteine + AMP + H+ + Diphosphate in the cytosol. Phosphopantothenate-Cysteine Ligase (EC 6.3.2.-, 6.3.2.5), encoded by SPN072838_RS07780. Rhea 25159; KEGG R04230; MetaNetX MNXR103120.
- N-((R)-4-Phosphopantothenoyl)-L-cysteine + H+ -> CO2 + Pantetheine 4-phosphate in the cytosol. Phosphopantothenoylcysteine Decarboxylase (EC 4.1.1.36), encoded by 869305.3.1487.peg. Rhea 16796; KEGG R03269; MetaNetX MNXR103098.
- ATP + H+ + Pantetheine 4-phosphate -> Dephospho-CoA + Diphosphate in the cytosol. Phosphopantetheine Adenylyltransferase (Ec 2.7.7.3), encoded by 869305.3.167_15.peg. MetaNetX MNXR4514.
- ATP + Dephospho-CoA -> ADP + CoA + H+ in the cytosol. Dephospho Coenzyme A Kinase (EC 2.7.1.24), encoded by 869305.3.1736_12.peg. Rhea 18248; KEGG R00130; MetaNetX MNXR97762.
- ATP + pantetheine <-> ADP + H+ + Pantetheine 4-phosphate in the cytosol. ATP:Pantothenate 4-Phosphotransferase (EC 2.7.1.33), encoded by 869305.3.1871_7.peg. MetaNetX MNXR5843.
- D-4-Phosphopantothenate + CTP + L-cysteine -> N-((R)-4-Phosphopantothenoyl)-L-cysteine + CMP + H+ + Diphosphate in the cytosol. (R)-4-Phosphopantothenate:L-Cysteine Ligase Ec:6.3.2.5, encoded by 869305.3.1488.peg. MetaNetX MNXR4400.